AGORA2 Staphylococcus epidermidis NIH05001: Methane metabolism
Organism: Staphylococcus epidermidis NIH05001
3 reactions and 3 genes.

reaction | equation | compartment | EC | gene rule | PMID
D-arabino-3-Hexulose 6-phosphate formaldehyde-lyase | formaldehyde + D-ribulose 5-phosphate(2-) ⇌ D-arabino-6-Phospho-hex-3-ulose | cytosol | 4.1.2.43 | HMPREF9973_RS01895 | -
6-phospho-3-hexuloisomerase | D-arabino-6-Phospho-hex-3-ulose ⇌ D-Fructose 6-phosphate | cytosol | 5.3.1.27 | HMPREF9973_RS01900 | -
5,10-Methylenetetrahydromethanopterin: NADP+ Oxidoreductase | 5,10-Methylenetetrahydromethanopterin + NADP+ ⇌ 5,10-Methenyl-5,6,7,8-tetrahydromethanopterin + NADPH | cytosol | - | WP_002438089.1 | -